Cardiolipin Biosynthesis CL(8:0/14:0/a-21:0/25:0) (SMP0230360)

Organism: Homo sapiens
Category: Metabolite Pathway / Metabolic

Description:
Cardiolipin (CL) is an important component of the inner mitochondrial membrane where it constitutes about 20% of the total lipid composition. It is essential for the optimal function of numerous enzymes that are involved in mitochondrial energy metabolism (Wikipedia). Cardiolipin biosynthesis occurs mainly in the mitochondria, but there also exists an alternative synthesis route for CDP-diacylglycerol that takes place in the endoplasmic reticulum. This second route may supplement this pathway. All membrane-localized enzymes are coloured dark green in the image. First, dihydroxyacetone phosphate (or glycerone phosphate) from glycolysis is used by the cytosolic enzyme glycerol-3-phosphate dehydrogenase [NAD(+)] to synthesize sn-glycerol 3-phosphate. Second, the mitochondrial outer membrane enzyme glycerol-3-phosphate acyltransferase esterifies an acyl-group to the sn-1 position of sn-glycerol 3-phosphate to form 1-acyl-sn-glycerol 3-phosphate (lysophosphatidic acid or LPA). Third, the enzyme 1-acyl-sn-glycerol-3-phosphate acyltransferase converts LPA into phosphatidic acid (PA or 1,2-diacyl-sn-glycerol 3-phosphate) by esterifying an acyl-group to the sn-2 position of the glycerol backbone. PA is then transferred to the inner mitochondrial membrane to continue cardiolipin synthesis. Fourth, magnesium-dependent phosphatidate cytidylyltransferase catalyzes the conversion of PA into CDP-diacylglycerol. Fifth, CDP-diacylglycerol--glycerol-3-phosphate 3-phosphatidyltransferase synthesizes phosphatidylglycerophosphate (PGP). Sixth, phosphatidylglycerophosphatase and protein-tyrosine phosphatase dephosphorylates PGP to form phosphatidylglycerol (PG). Last, cardiolipin synthase catalyzes the synthesis of cardiolipin by transferring a phosphatidyl group from a second CDP-diacylglycerol to PG. It requires a divalent metal cation cofactor.

Proteins:
Glycerol-3-phosphate dehydrogenase [NAD(+)], cytoplasmic (GPD1, P21695); 1-Acyl-sn-glycerol-3-phosphate acyltransferase epsilon (AGPAT5, Q9NUQ2); Phosphatidate cytidylyltransferase 2 (CDS2, O95674); CDP-diacylglycerol--glycerol-3-phosphate 3-phosphatidyltransferase, mitochondrial (PGS1, Q32NB8); Phosphatidylglycerophosphatase and protein-tyrosine phosphatase 1 (PTPMT1, Q8WUK0); Cardiolipin synthase (CRLS1, Q9UJA2); Glycerol-3-phosphate acyltransferase

Genes in the diagram:
GPAM

Metabolites:
Coenzyme A; Cytidine monophosphate; Cytidine triphosphate; Dihydroxyacetone phosphate; Glycerol 3-phosphate; Hydrogen Ion; LysoPA(8:0/0:0); NAD; NADH; Octanoyl-CoA; PA(8:0/14:0); PG(16:0/16:0); Phosphate; Pyrophosphate; Tetradecanoyl-CoA ; Water

Reactions among these elements:
1. Dihydroxyacetone phosphate + NADH => Glycerol 3-phosphate + NAD; enzyme: Glycerol-3-phosphate dehydrogenase [NAD(+)], cytoplasmic (GPD1)
2. Octanoyl-CoA + Glycerol 3-phosphate => Coenzyme A + LysoPA(8:0/0:0); enzyme: Glycerol-3-phosphate acyltransferase (GPAM)
3. LysoPA(8:0/0:0) + Tetradecanoyl-CoA  => Coenzyme A + PA(8:0/14:0); enzyme: 1-Acyl-sn-glycerol-3-phosphate acyltransferase epsilon

References:
PMID 16678169, PMID 21173190, PMID 22409430, PMID 18238778, PMID 16460752, PMID 24549054, PMID 7772607, PMID 14702039, PMID 17974005